A KEGG organism pathway
Organism: Bacillus sp. PM8313 (Prokaryotes > Bacteria > Bacilli > Caryophanales)
Genes are placed on KEGG's reference pathway by orthology. The organism may not use every step.
Only part of this genome's gene assignments is listed here.

## Reactions
  D-Alanine => O-D-Alanyl-poly(ribitol phosphate). ATP + D-Alanine + Poly(ribitol phosphate) <=> AMP + Diphosphate + O-D-Alanyl-poly(ribitol phosphate) (R02718, EC 6.1.1.13). Catalysed by D-alanine--poly(phosphoribitol) ligase subunit 1: dltA (K9N56_22030); D-alanine--poly(phosphoribitol) ligase subunit 2: dltC (K9N56_22040).
  LL-2,6-Diaminoheptanedioate <=> meso-2,6-Diaminoheptanedioate (R02735, EC 5.1.1.7). Catalysed by diaminopimelate epimerase: dapF (K9N56_18865).

The pathway described above: D-Amino acid metabolism - Bacillus sp. PM8313
KEGG pathway bapm00470
Class: Metabolism > Metabolism of other amino acids
